AGORA2 Campylobacter coli 2685: Methane metabolism
Organism: Campylobacter coli 2685
3 reactions and 2 genes.

1. alpha,beta-Dihydroxyethyl-TPP:formaldehyde glycolaldehydetransferase (FALDGAT)
   alpha,beta-Dihydroxyethyl-ThDP + formaldehyde <-> glycerone + H+ + Thiamine diphosphate  (cytosol)
   Genes: WP_002794038.1

2. D-Xylulose-5-phosphate:formaldehyde glycolaldehydetransferase (X5PGAT)
   formaldehyde + D-xylulose 5-phosphate(2-) <-> glycerone + Glyceraldehyde 3-phosphate  (cytosol)
   Genes: WP_002794038.1

3. 5,10-Methylenetetrahydromethanopterin: NADP+ Oxidoreductase (MTHMOR)
   5,10-Methylenetetrahydromethanopterin + NADP+ <-> 5,10-Methenyl-5,6,7,8-tetrahydromethanopterin + NADPH  (cytosol)
   Genes: WP_002793872.1

Genes: WP_002794038.1, WP_002793872.1